Glyoxylate and dicarboxylate metabolism in Faecalibacterium prausnitzii SL3/3
Subsystem of AGORA 1.03 Faecalibacterium prausnitzii SL3/3, a genome-scale metabolic model of Faecalibacterium prausnitzii SL3/3. It holds 7 reactions and 8 genes.

1. Formate Dehydrogenase, EC 1.2.1.2
   Formate + NAD+ → CO2 + NADH  (cytosol)
   Genes: g.2830.peg.1479

2. Glycerate Kinase, EC 2.7.1.165, 2.7.1.31
   ATP + D-glycerate → D-Glycerate 2-phosphate + ADP + H+  (cytosol)
   Genes: g.2830.peg.2056

3. Glycolate dehydrogenase (NAD), EC 1.1.1.26, 1.1.1.29, 1.1.1.79
   glyoxylate + H+ + NADH → glycolate + NAD+  (cytosol)
   Genes: (g.2830.peg.1951 and g.2830.peg.1951) or g.2830.peg.1951

4. Glycolate Dehydrogenase (NADP), EC 1.1.1.79
   glyoxylate + H+ + NADPH → glycolate + NADP+  (cytosol)
   Genes: g.2830.peg.1951 and g.2830.peg.1951

5. lacaldehyde reductase (S-propane-1,2-diol forming), EC 1.1.1.77
   H+ + (S)-lactaldehyde + NADH ⇌ (S)-propane-1,2-diol + NAD+  (cytosol)
   Genes: g.2830.peg.1467 or g.2830.peg.1467

6. Phosphoglycolate Phosphatase, EC 3.1.3.18
   2-phosphonatoglycolate(3-) + H2O → glycolate + phosphate  (cytosol)
   Genes: g.2830.peg.1377 or g.2830.peg.2481

7. L(+)-tartrate dehydratase, EC 4.2.1.32
   L-tartrate → H2O + Oxaloacetate  (cytosol)
   Genes: g.2830.peg.121 or g.2830.peg.756